Cardiolipin Biosynthesis CL(15:0/15:0/18:1(9Z)/22:0) (PW011472)

Organism: Saccharomyces cerevisiae S288C
Source: YMDB

Reactions of these enzymes among the pathway's metabolites:
1. PA(15:0/15:0) + Hydrogen Ion + Cytidine triphosphate => Pyrophosphate + CDP-DG(15:0/15:0); enzyme: Phosphatidate cytidylyltransferase (CDS1), Phosphatidate cytidylyltransferase, mitochondrial (TAM41)
2. CDP-DG(15:0/15:0) + Glycerol 3-phosphate => PGP(15:0/15:0) + Hydrogen Ion + Cytidine monophosphate; enzyme: CDP-diacylglycerol--glycerol-3-phosphate 3-phosphatidyltransferase (PGS1)
3. PGP(15:0/15:0) + Water => Phosphate + PG(15:0/15:0); enzyme: Phosphatidylglycerophosphatase GEP4, mitochondrial (GEP4)
4. PG(15:0/15:0) + CDP-DG(18:1(9Z)/22:0) => Cytidine monophosphate + Hydrogen Ion + CL(15:0/15:0/18:1(9Z)/22:0); enzyme: Cardiolipin synthase (CRD1)
5. CL(15:0/15:0/18:1(9Z)/22:0) => 1-MLCL(0:0/16:0/16:0/16:0); enzyme: Cld1p (N1P9W4)
6. 2-MLCL(16:0/16:0/16:0/0:0) => CL(15:0/15:0/18:1(9Z)/22:0); enzyme: Taz1p (N1NWI7)

Proteins:
Probable 1-acyl-sn-glycerol-3-phosphate acyltransferase (SLC1, YDL052C, P33333); Glycerol-3-phosphate O-acyltransferase 1 (GPT1, YBL011W, P32784); Glycerol-3-phosphate O-acyltransferase 2 (GPT2, YKR067W, P36148); Lysophospholipid acyltransferase (ALE1, YOR175C, Q08548); CDP-diacylglycerol--glycerol-3-phosphate 3-phosphatidyltransferase (PGS1, YCL004W, P25578); Phosphatidate cytidylyltransferase (CDS1, YBR029C, P38221); Cardiolipin synthase (CRD1, YDL142C, Q07560); Lipase 5 (TGL5, YOR081C, Q12043); Lipase 4 (TGL4, YKR089C, P36165); Phosphatidylglycerophosphatase GEP4, mitochondrial (GEP4, YHR100C, P38812); Taz1p (N1NWI7); Cld1p (N1P9W4); Mitochondrial distribution and morphology protein 35 (MDM35, YKL053C-A, O60200); Mitochondrial distribution and morphology protein 10 (MDM10, YAL010C, P18409); Maintenance of mitochondrial morphology protein 1 (MMM1, YLL006W, P41800); Mitochondrial distribution and morphology protein 34 (MDM34, YGL219C, P53083); Phosphatidate cytidylyltransferase, mitochondrial (TAM41, YGR046W, P53230); Protein UPS1, mitochondrial (UPS1, YLR193C, Q05776); Lysophosphatidic acid:oleoyl-CoA acyltransferase 1 (LOA1, YPR139C, Q06508); Mitochondrial distribution and morphology protein 12 (MDM12, YOL009C, Q92328)

Metabolites:
Coenzyme A; Glycerol 3-phosphate; Pyrophosphate; LPA(16:0/0:0); Cytidine triphosphate; Palmityl-CoA; Dihydroxyacetone phosphate; Cytidine monophosphate; NADPH; NADP; hexadec-2-enoyl-CoA; palmitoyl-CoA; hydron; water; phosphate; PA(16:0/16:1(9Z)); CL(15:0/15:0/18:1(9Z)/22:0); 1-MLCL(0:0/16:0/16:0/16:0); 2-MLCL(16:0/16:0/16:0/0:0); CDP-DG(15:0/15:0); CDP-DG(18:1(9Z)/22:0); PA(15:0/15:0); PGP(15:0/15:0); PG(15:0/15:0); Glycerone phosphate